ROS detoxification in Listeria monocytogenes
Subsystem of Listeria_monocytogenes_Finland_1988 (opencobra/cobratoolbox), a genome-scale metabolic model of Listeria monocytogenes. It holds 3 reactions and 4 genes.

reaction | equation | compartment | EC | gene rule | PMID
SPODM: Superoxide Dismutase | 2 proton + 2 superoxide -> Hydrogen peroxide + O2 | cytosol | 1.15.1.1 | 393127.9.peg.1446 | -
THIORDXi: hydrogen peroxide reductase (thioredoxin) | Hydrogen peroxide + Reduced thioredoxin -> 2 Water + Oxidized thioredoxin | cytosol | 1.11.1.15, 1.11.1.16 | 393127.9.peg.1230 or 393127.9.peg.2793 | -
r0010: Hydrogen-Peroxide:Hydrogen-Peroxide Oxidoreductase Ec:1.11.1.6 | 2 Hydrogen peroxide -> 2 Water + O2 | cytosol | - | 393127.9.peg.2756 | -

Genes: 393127.9.peg.1446, 393127.9.peg.1230, 393127.9.peg.2793, 393127.9.peg.2756